One subsystem of Model Exported from COBRA Toolbox (hongzhonglu/yeast_GEM_multi_omics_analysis), a genome-scale metabolic model of Saccharomyces cerevisiae S288C: 13 reactions and 12 genes.

reaction | equation | compartment | EC | gene rule | PMID
thiosulfate:cyanide sulfurtranserase | hydrogen cyanide + thiosulfate <=> 2 H+ + sulphite + thiocyanate | cytoplasm | - | TUM1 [YOR251C] or RDL1 [YOR285W] or RDL2 [YOR286W] | -
hypotaurine:NAD+ oxidoreductase | H2O + NAD + hypotaurine => H+ + NADH + taurine | cytoplasm | - | - | -
FMNH2-dependent alkanesulfonate monooxygenase | FMNH2 + oxygen + 2-hydroxyethane-1-sulfonate => FMN + glycolaldehyde + 2 H+ + H2O + sulphite | cytoplasm | - | - | -
sulfite reductase (NADPH2) | 4 H+ + 3 NADPH + sulphite => 3 H2O + hydrogen sulfide + 3 NADP(+) | cytoplasm | - | MET10 [YFR030W] and MET5 [YJR137C] | -
Hydrogen sulfide oxidation | hydrogen sulfide + 2 oxygen => H+ + sulphate | cytoplasm | - | - | -
sulfate adenylyltransferase (ADP) | ADP + H+ + sulphate => 5'-adenylyl sulfate + phosphate | cytoplasm | - | APA1 [YCL050C] | -
adenylyl-sulfate kinase | 5'-adenylyl sulfate + ATP => 3'-phospho-5'-adenylyl sulfate + ADP + H+ | cytoplasm | - | MET14 [YKL001C] | -
phosphoadenylyl-sulfate reductase (thioredoxin) | 3'-phospho-5'-adenylyl sulfate + TRX1 => adenosine 3',5'-bismonophosphate + H+ + sulphite + TRX1 disulphide | cytoplasm | - | (TRX2 [YGR209C] and MET16 [YPR167C]) or (TRX1 [YLR043C] and MET16 [YPR167C]) | -
3',5'-bisphosphate nucleotidase | adenosine 3',5'-bismonophosphate + H2O => AMP + phosphate | cytoplasm | - | MET22 [YOL064C] | -
3-mercaptopyruvate sulfurtransferase | TRX1 + 3-mercaptopyruvate <=> hydrogen sulfide + pyruvate + TRX1 disulphide | cytoplasm | - | TUM1 [YOR251C] | -
trithionate thiosulfohydrolase | H2O + trithionate <=> sulphate + thiosulfate | cytoplasm | - | - | -
L-cysteine hydrogen-sulfide-lyase (deaminating; pyruvate-forming) | H2O + L-cysteine <=> ammonium + pyruvate + hydrogen sulfide | cytoplasm | - | IRC7 [YFR055W] | -
L-cysteine:2-oxoglutarate aminotransferase | 2-oxoglutarate + L-cysteine <=> L-glutamate + 3-mercaptopyruvate | cytoplasm | - | - | -

Genes: MET22, MET14, TRX2, MET16, TRX1, APA1, MET10, MET5, TUM1, RDL1, RDL2, IRC7

Subsystem: Sulfur metabolism